Gut microbiome atlas model msp_0244: Ascorbate and aldarate metabolism
Organism: [Ruminococcus] sp. CAG:60 / Blautia sp. 2789STDY5608836 (metagenomic species pangenome msp_0244)
3 reactions.
The model file names no subsystems; reactions are grouped by the subsystem or pathway that their identifiers have in BiGG, VMH, KEGG or MetaCyc, so a group may be only a fragment of its pathway.

1. D-Glucuronolactone:NAD+ oxidoreductase, EC 1.2.1.3
   2 H2O + NAD + Glucurone → NADH + 3 H+ + D-Glucarate  (cytosol)

2. rxn07489, EC 3.1.3.-
   H2O + L-Galactose 1-phosphate → Phosphate + H+ + L-Galactose  (cytosol)

3. L-ascorbate 6-phosphate lactonase, EC 3.1.1.-
   H2O + L-Ascorbate 6-phosphate → 3-keto-L-gulonate-6-phosphate  (cytosol)